Tryptophan metabolism in Salmonella enterica subsp enterica serovar Newport str CVM N1543
Subsystem of AGORA2 Salmonella enterica subsp enterica serovar Newport str CVM N1543, a genome-scale metabolic model of Salmonella enterica subsp enterica serovar Newport str CVM N1543, version 2.01. It holds 16 reactions and 24 genes.

- 5-hydroxy-L-tryptophan + H+ → CO2 + Serotonin in the cytosol. 5-Hydroxy-L-Tryptophan Decarboxy-Lyase (EC 4.1.1.28), encoded by SEEN543_RS03260 or WP_001005548.1. MetaNetX MNXR95078.
- 5-hydroxykynurenine + H+ → 5-Hydroxykynurenamine + CO2 in the cytosol. 5-Hydroxykynurenamine Decarboxy-Lyase (EC 4.1.1.28), encoded by WP_001005548.1 or SEEN543_RS03260. MetaNetX MNXR279.
- 2 Acetyl-CoA ⇌ Acetoacetyl-CoA + CoA in the cytosol. Acetyl Coenzyme A C-Acetyltransferase (EC 2.3.1.9), encoded by (SEEN543_RS01455 or SEEN543_RS04165) or (SEEN543_RS01455 or SEEN543_RS04165 or SEEN543_RS09365). Rhea 21039; KEGG R00238; MetaNetX MNXR95194.
- chorismate + L-glutamine → anthranilate + L-glutamate + H+ + Pyruvate in the cytosol. anthranilate synthase (EC 4.1.3.27), encoded by 858307.3.3977_1.peg or 858307.3.3978_2_5.peg. MetaNetX MNXR32743.
- anthranilate + 5-Phospho-alpha-D-ribose 1-diphosphate → Diphosphate + N-(5-Phospho-D-ribosyl)anthranilate in the cytosol. anthranilate phosphoribosyltransferase (EC 2.4.2.18), encoded by 858307.3.3978_2_5.peg. MetaNetX MNXR68365.
- N-(5-Phospho-D-ribosyl)anthranilate ⇌ 1-(2-Carboxyphenylamino)-1-deoxy-D-ribulose 5-phosphate in the cytosol. phosphoribosylanthranilate isomerase (EC 5.3.1.24), encoded by 858307.3.3979_9_6.peg. MetaNetX MNXR4422.
- 1-(2-Carboxyphenylamino)-1-deoxy-D-ribulose 5-phosphate + H+ → C-(3-Indolyl)-glycerol 3-phosphate + CO2 + H2O in the cytosol. indole-3-glycerol-phosphate synthase (EC 4.1.1.48), encoded by 858307.3.3979_9_6.peg. MetaNetX MNXR3091.
- C-(3-Indolyl)-glycerol 3-phosphate + L-serine → Glyceraldehyde 3-phosphate + H2O + L-tryptophan in the cytosol. tryptophan synthase (indoleglycerol phosphate) (EC 4.2.1.20), encoded by 858307.3.3980_11.peg or 858307.3.3981_10.peg. MetaNetX MNXR7565.
- C-(3-Indolyl)-glycerol 3-phosphate ⇌ Glyceraldehyde 3-phosphate + Indole in the cytosol. (1S,2R)-1-C-(indol-3-yl)glycerol 3-phosphate (EC 4.2.1.20), encoded by (SEEN543_RS22495 and SEEN543_RS22500) or SEEN543_RS15180. MetaNetX MNXR9546.
- Indole + L-serine → H2O + L-tryptophan in the cytosol. tryptophan synthase (indole) (EC 4.2.1.122, 4.2.1.20), encoded by (SEEN543_RS22495 and SEEN543_RS22500) or SEEN543_RS15180.
- H+ + L-tryptophan → CO2 + Tryptamine in the cytosol. L-Tryptophan Decarboxy-Lyase (EC 4.1.1.28), encoded by SEEN543_RS03260 or WP_001005548.1. Rhea 30342; KEGG R00685; MetaNetX MNXR101250.
- chorismate + Ammonium → anthranilate + H2O + H+ + Pyruvate in the cytosol. anthranilate synthase 2 (EC 4.1.3.27), encoded by (SEEN543_RS22485 and SEEN543_RS22480) or (WP_000052223.1 or SEEN543_RS15160). MetaNetX MNXR81688.
- 5-(beta-Formylethyl)-4,6-dihydroxypicolinate + H2O + NADP+ ⇌ 5-(beta-Carboxyethyl)-4,6-dihydroxypicolinate + 2 H+ + NADPH in the cytosol. 5-(2-Formylethyl)-4,6-dihydroxypicolinate: NADP+ Oxidoreductase, encoded by SEEN543_RS06435 or WP_000799940.1 or WP_001289141.1.
- 5-(beta-Formylethyl)-4,6-dihydroxypicolinate + H2O + NAD+ ⇌ 5-(beta-Carboxyethyl)-4,6-dihydroxypicolinate + 2 H+ + NADH in the cytosol. 5-(2-Formylethyl)-4,6-dihydroxypicolinate: NAD+ Oxidoreductase, encoded by WP_001289141.1 or WP_000799940.1 or SEEN543_RS06435.
- 2 3-hydroxyanthranilate + 4 O2 → Cinnavalininate + 2 Hydrogen peroxide + 4 H+ + 2 superoxide in the cytosol. Catalase (EC 1.11.1.6), encoded by WP_000019102.1 or SEEN543_RS03320 or SEEN543_RS20345. KEGG R02670.
- cis,cis-2-amino-3-(3-oxoprop-1-enyl)but-2-enedioate + H+ → 2-aminomuconate 6-semialdehyde(1-) + CO2 in the cytosol. Picolinic Acid Decarboxylase (EC 4.1.1.45), encoded by WP_001265689.1. Rhea 16560; KEGG R04323; MetaNetX MNXR102410.